One subsystem of AGORA 1.03 Eggerthella sp. 1_3_56FAA, a genome-scale metabolic model of Eggerthella sp. 1_3_56FAA: 4 reactions and 3 genes.

1. 5 carboxy 2 oxohept 3 enedioate decarboxylation
   5-Carboxy-2-oxohept-3-enedioate + proton -> 2-Hydroxyhepta-2-4-dienedioate + carbon dioxide  (cytosol)
   Genes: 665943.3.peg.1594

2. prephenate dehydrogenase, EC 1.3.1.12
   Nicotinamide adenine dinucleotide + Prephenate -> 3-(4-hydroxyphenyl)pyruvate + carbon dioxide + Nicotinamide adenine dinucleotide - reduced  (cytosol)
   Genes: 665943.3.peg.299

3. Tyrosine Transaminase, EC 2.6.1.1, 2.6.1.5, 2.6.1.57
   2-Oxoglutarate + L-tyrosine <-> 3-(4-hydroxyphenyl)pyruvate + L-glutamate(1-)  (cytosol)
   Genes: 665943.3.peg.640

4. PrephenateNADP+ oxidoreductase(decarboxylating), EC 1.3.1.13
   Nicotinamide adenine dinucleotide phosphate + Prephenate -> 3-(4-hydroxyphenyl)pyruvate + carbon dioxide + Nicotinamide adenine dinucleotide phosphate - reduced  (cytosol)
   Genes: 665943.3.peg.299

Subsystem: Tyrosine metabolism